EMBL GEMs Rhodovulum sulfidophilum AB26: Murein Biosynthesis
Organism: Rhodovulum sulfidophilum AB26
11 reactions and 11 genes.
The model file names no subsystems; reactions are grouped by the subsystem or pathway that their identifiers have in BiGG, VMH, KEGG or MetaCyc, so a group may be only a fragment of its pathway.

1. Murein D,D-carboxypeptidase (murein5p3p) (periplasm), EC 3.4.16.4
   H2O + Two linked disacharide pentapeptide and tripeptide murein units (uncrosslinked, middle of chain) -> D-Alanine + Two linked disacharide tetrapeptide and tripeptide murein units (uncrosslinked, middle of chain)  (periplasm)
   Genes: WP_075785035.1 or WP_075787468.1 or WP_081382029.1

2. Murein polymerizing transglycosylase
   2 Undecaprenyl-diphospho-N-acetylmuramoyl-(N-acetylglucosamine)-L-ala-D-glu-meso-2,6-diaminopimeloyl-D-ala-D-ala [cytosol] -> 2 H+ [cytosol] + 2 Undecaprenyl diphosphate [cytosol] + Two linked disacharide pentapeptide murein units (uncrosslinked, middle of chain) [periplasm]
   Genes: WP_075783872.1 or WP_075785276.1 or WP_075785785.1 or WP_075787444.1 or (WP_075783872.1 and WP_075784838.1) or (WP_075783872.1 and WP_075786658.1) or (WP_075784838.1 and WP_075787444.1) or (WP_075786658.1 and WP_075787444.1)

3. Murein crosslinking transpeptidase 1A:(A2pm->D-ala) (periplasm)
   Two linked disacharide pentapeptide murein units (uncrosslinked, middle of chain) -> D-Alanine + Two disacharide linked murein units, pentapeptide crosslinked tetrapeptide (A2pm->D-ala) (middle of chain)  (periplasm)
   Genes: WP_075786830.1 or WP_075787444.1

4. Murein D,D-carboxypeptidase (murein5px4p) (periplasm), EC 3.4.16.4
   H2O + Two disacharide linked murein units, pentapeptide crosslinked tetrapeptide (A2pm->D-ala) (middle of chain) -> D-Alanine + Two disacharide linked murein units, tetrapeptide corsslinked tetrapeptide (A2pm->D-ala) (middle of chain)  (periplasm)
   Genes: WP_075785035.1 or WP_075787468.1 or WP_081382029.1

5. Murein crosslinking transpeptidase 1B:(A2pm->A2pm) (periplasm)
   Two linked disacharide pentapeptide murein units (uncrosslinked, middle of chain) -> D-Alanyl-D-alanine + Two disacharide linked murein units, pentapeptide corsslinked tripeptide (A2pm->A2pm) (middle of chain)  (periplasm)
   Genes: WP_075786830.1 or WP_075787444.1

6. Murein L,D-carboxypeptidase (murein5px3p) (periplasm), EC 3.4.17.13
   H2O + Two disacharide linked murein units, pentapeptide corsslinked tripeptide (A2pm->A2pm) (middle of chain) -> D-Alanyl-D-alanine + Two disacharide linked murein units, tripeptide crosslinked tripeptide (A2pm->A2pm) (middle of chain)  (periplasm)

7. Murein D,D-carboxypeptidase (murein5p5p) (periplasm), EC 3.4.16.4
   H2O + Two linked disacharide pentapeptide murein units (uncrosslinked, middle of chain) -> D-Alanine + Two linked disacharide pentapeptide and tetrapeptide murein units (uncrosslinked, middle of chain)  (periplasm)
   Genes: WP_075785035.1 or WP_075787468.1 or WP_081382029.1

8. Murein D,D-carboxypeptidase (murein5p4p) (periplasm), EC 3.4.16.4
   H2O + Two linked disacharide pentapeptide and tetrapeptide murein units (uncrosslinked, middle of chain) -> D-Alanine + Two linked disacharide tetrapeptide murein units (uncrosslinked, middle of chain)  (periplasm)
   Genes: WP_075785035.1 or WP_075787468.1 or WP_081382029.1

9. Murein polymerizing transglycosylase 2 (three linked units)
   Undecaprenyl-diphospho-N-acetylmuramoyl-(N-acetylglucosamine)-L-ala-D-glu-meso-2,6-diaminopimeloyl-D-ala-D-ala [cytosol] + Two linked disacharide pentapeptide murein units (uncrosslinked, middle of chain) [periplasm] -> H+ [cytosol] + Undecaprenyl diphosphate [cytosol] + Three linked disacharide pentapeptide murein units (uncrosslinked, middle of chain) [periplasm]
   Genes: WP_075783872.1 or WP_075787405.1 or WP_075787444.1 or (WP_075783872.1 and WP_075784838.1) or (WP_075783872.1 and WP_075786658.1) or (WP_075784838.1 and WP_075787444.1) or (WP_075786658.1 and WP_075787444.1)

10. Murein crosslinking transpeptidase 1A:(A2pm->D-ala) (periplasm)
   Three linked disacharide pentapeptide murein units (uncrosslinked, middle of chain) -> 2 D-Alanine + Three disacharide linked murein units (pentapeptide crosslinked tetrapeptide (A2pm->D-ala) tetrapeptide corsslinked tetrapeptide (A2pm->D-ala)) (middle of chain)  (periplasm)
   Genes: WP_075786830.1 or WP_075787444.1

11. Murein D,D-carboxypeptidase (murein5px4px4p) (periplasm), EC 3.4.16.4
   H2O + Three disacharide linked murein units (pentapeptide crosslinked tetrapeptide (A2pm->D-ala) tetrapeptide corsslinked tetrapeptide (A2pm->D-ala)) (middle of chain) -> D-Alanine + Three disacharide linked murein units (tetrapeptide crosslinked tetrapeptide (A2pm->D-ala) & tetrapeptide corsslinked tetrapeptide (A2pm->D-ala)) (middle of chain)  (periplasm)
   Genes: WP_075785035.1 or WP_075787468.1 or WP_081382029.1